One subsystem of esiliculosus (AuReMe/aureme_docker), a genome-scale metabolic model of an organism or community that the file does not name: 3 reactions and 3 genes.
The model file names no subsystems; reactions are grouped by the subsystem or pathway that their identifiers have in BiGG, VMH, KEGG or MetaCyc, so a group may be only a fragment of its pathway.

1. acyl-CoA oxidase
   oxygen + 6-cis-tridecenoyl-CoA -> 6-cis, 2-trans-tridecadienoyl-CoA + hydrogen peroxide  (cytosol)
   Genes: Ec-26_004320 or Ec-22_002920

2. acyl-CoA oxidase
   4-cis-undecenoyl-CoA + oxygen -> 2-trans, 4-cis-undecadienoyl-CoA + hydrogen peroxide  (cytosol)
   Genes: Ec-26_004320 or Ec-22_002920

3. 2,4-dienoyl-CoA reductase
   2-trans, 4-cis-undecadienoyl-CoA + H+ + NADPH -> NADP+ + 3-trans-undecenoyl-CoA  (cytosol)
   Genes: Ec-16_003950

Genes: Ec-26_004320, Ec-22_002920, Ec-16_003950

Subsystem: 10-cis-heptadecenoyl-CoA degradation (yeast)